rm_E_siliculosus (natJimenez/eukaryo_methods): Glyoxylate and dicarboxylate metabolism
Organism: an organism or community that the file does not name
10 reactions and 23 genes.
The model file names no subsystems; reactions are grouped by the subsystem or pathway that their identifiers have in BiGG, VMH, KEGG or MetaCyc, so a group may be only a fragment of its pathway.

- 2-phosphoglycolate + H2O => glycolate + phosphate in the system. phosphoglycolate phosphatase;2-phosphoglycerate phosphatase (EC 3.1.3.18), encoded by CBJ28195.1 or CBJ29025.1.
- an oxidized electron carrier + glycolate => A(H2) + glyoxylate in the system. glycolate oxidase;glycolate dehydrogenase (EC 1.1.99.14), encoded by CBJ48765.1.
- butanoyl-CoA + glyoxylate + H2O => CoA + 3-ethylmalate + H+ in the system. 3-ethylmalate synthase (EC 2.3.3.7), encoded by CBN75377.1.
- D-threo-isocitrate <=> glyoxylate + succinate in the system. isocitrate lyase (EC 4.1.3.1), encoded by CBJ29687.1.
- glycolate + oxygen => glyoxylate + hydrogen peroxide in the system. glycolate oxidase (EC 1.1.3.15), encoded by CBJ25884.1 or CBN74053.1 or CBN75171.1.
- FORMYL-THF-GLU-N + H2O => formate + H+ + THF-GLU-N in the system. 10-formyltetrahydrofolate hydrolase;formyltetrahydrofolate deformylase (EC 3.5.1.10), encoded by CBN74259.1.
- glycine + NAD+ + THF-GLU-N <=> ammonium + CO2 + METHYLENE-THF-GLU-N + NADH in the system. glycine decarboxylase;glycine cleavage complex;gcv system, encoded by CBJ48668.1 or CBJ48669.1 or CBN76663.1.
- 2 hydrogen peroxide => oxygen + 2 H2O in the system. catalase (EC 1.11.1.6, 1.11.1.21), encoded by CBJ26817.1 or CBJ27616.1 or CBJ27732.1 or CBJ31525.1 or CBJ33786.1 or CBJ33787.1 or CBJ33789.1 or CBJ33965.1 or CBN74802.1.
- 2-oxoglutarate + L-glutamine + 2 H+ + 2 Reduced-ferredoxins => 2 L-glutamate + 2 Oxidized-ferredoxins in the system. glutamate synthase;glutamate synthase (ferredoxin) (EC 1.4.7.1), encoded by CBN76580.1.
- (R)-glycerate + NAD+ <=> NADH + H+ + tartronate semialdehyde in the system. tartronate semialdehyde reductase, encoded by CBN77038.1.